CoA synthesis in Bacillus thuringiensis serovar thuringiensis str. T01001
Subsystem of AGORA 1.03 Bacillus thuringiensis serovar thuringiensis str. T01001, a genome-scale metabolic model of Bacillus thuringiensis serovar thuringiensis str. T01001. It holds 11 reactions and 15 genes.

reaction | equation | compartment | EC | gene rule | PMID
acyl-carrier protein synthase | apoprotein + CoA => acyl carrier protein + H+ + adenosine 3,5-bismonophosphate(4-) | cytosol | 2.7.8.7 | g.2101.peg.4763 | -
2 dehydropantoate formaldehyde lyase 3 methyl 2 oxobutanoate forming | 2-Dehydropantoate <=> 3-methyl-2-oxobutanoate + formaldehyde | cytosol | - | g.2101.peg.6435 | -
3-methyl-2-oxobutanoate hydroxymethyltransferase | 3-methyl-2-oxobutanoate + H2O + 5,10-Methylenetetrahydrofolate => 2-Dehydropantoate + 5,6,7,8-Tetrahydrofolate | cytosol | 2.1.2.11 | 527025.3.peg.3188 | -
2 dehydropantoate 2 reductase | 2-Dehydropantoate + H+ + NADPH <=> NADP+ + (R)-Pantoate | cytosol | - | 527025.3.peg.3468 or 527025.3.peg.5559 | -
pantothenate synthase | beta-alanine + ATP + (R)-Pantoate => AMP + H+ + (R)-Pantothenate + Diphosphate | cytosol | 6.3.2.1 | 527025.3.peg.3189 | -
Pantothenate Kinase | ATP + (R)-Pantothenate => D-4-Phosphopantothenate + ADP + H+ | cytosol | 2.7.1.33 | 527025.3.peg.1787 or 527025.3.peg.4546 | -
Phosphopantothenate-Cysteine Ligase | D-4-Phosphopantothenate + ATP + L-cysteine => N-((R)-4-Phosphopantothenoyl)-L-cysteine + AMP + H+ + Diphosphate | cytosol | 6.3.2, 6.3.2.5 | 527025.3.peg.4520 or 527025.3.peg.5451 | -
Phosphopantothenoylcysteine Decarboxylase | N-((R)-4-Phosphopantothenoyl)-L-cysteine + H+ => CO2 + Pantetheine 4-phosphate | cytosol | 4.1.1.36 | 527025.3.peg.5451 | -
Phosphopantetheine Adenylyltransferase (Ec 2.7.7.3) | ATP + H+ + Pantetheine 4-phosphate => Dephospho-CoA + Diphosphate | cytosol | - | 527025.3.peg.5550 or 527025.3.peg.955 | -
Dephospho Coenzyme A Kinase | ATP + Dephospho-CoA => ADP + CoA + H+ | cytosol | 2.7.1.24 | 527025.3.peg.6344 | -
(R)-4-Phosphopantothenate:L-Cysteine Ligase Ec:6.3.2.5 | D-4-Phosphopantothenate + CTP + L-cysteine => N-((R)-4-Phosphopantothenoyl)-L-cysteine + CMP + H+ + Diphosphate | cytosol | - | g.2101.peg.3115 or g.2101.peg.4574 | -

Genes: g.2101.peg.6435, g.2101.peg.4763, 527025.3.peg.6344, 527025.3.peg.3468, 527025.3.peg.5559, 527025.3.peg.3188, 527025.3.peg.3189, 527025.3.peg.1787, 527025.3.peg.4546, 527025.3.peg.5451, 527025.3.peg.4520, 527025.3.peg.5550, 527025.3.peg.955, g.2101.peg.3115, g.2101.peg.4574